AGORA2 Enterococcus faecium E1552: Fatty acid synthesis
Organism: Enterococcus faecium E1552
101 reactions and 6 genes.

reaction | equation | compartment | EC | gene rule | PMID
3OAS2M3: 2-methylpropionyl-ACPmalonyl-[acyl-carrier-protein] C-acyltransferase (decarboxylating) | 2-methylpropionyl-ACP,isobutyryl-ACP + H+ + Malonyl-[acyl-carrier protein] → 4-methyl-3-oxo-pentanoyl-ACP + acyl carrier protein + CO2 | cytosol | 2.3.1.41 | OI3_RS17105 and OI3_RS17125 | -
3OAR4M5: 4-methyl-3-oxo-pentanoyl-ACPNADP+ oxidoreductase | 4-methyl-3-oxo-pentanoyl-ACP + H+ + NADPH ⇌ 4-methyl-3-hydroxy-pentanoyl-ACP + NADP+ | cytosol | 1.1.1.100 | OI3_RS12930 or OI3_RS17120 | -
3OAS3M4: 3-methylbutanoyl-ACPmalonyl-[acyl-carrier-protein] C-acyltransferase (decarboxylating) | 3-methylbutanoyl-ACP,isovaleryl-ACP + H+ + Malonyl-[acyl-carrier protein] → 5-methyl-3-oxo-hexanoyl-ACP + acyl carrier protein + CO2 | cytosol | 2.3.1.41 | OI3_RS17105 and OI3_RS17125 | -
3OAR5M6: 5-methyl-3-oxo-hexanoyl-ACPNADP+ oxidoreductase | 5-methyl-3-oxo-hexanoyl-ACP + H+ + NADPH ⇌ 5-methyl-3-hydroxy-hexanoyl-ACP + NADP+ | cytosol | 1.1.1.100 | OI3_RS12930 or OI3_RS17120 | -
3HAD5M6: 5-methyl-3-hydroxy-hexanoyl-ACP hydro-lyase | 5-methyl-3-hydroxy-hexanoyl-ACP → 5-methyl-trans-hex-2-enoyl-ACP + H2O | cytosol | 4.2.1.59 | - | -
EAR5M6x: 5-methyl-trans-hex-2-enoyl-ACPNAD+ oxidoreductase (A-specific) | 5-methyl-trans-hex-2-enoyl-ACP + H+ + NADH → 5-methyl-hexanoyl-ACP + NAD+ | cytosol | 1.3.1.9 | OI3_RS10250 | -
3OAS5M6: 5-methyl-hexanoyl-ACPmalonyl-[acyl-carrier-protein] C-acyltransferase (decarboxylating) | 5-methyl-hexanoyl-ACP + H+ + Malonyl-[acyl-carrier protein] → 7-methyl-3-oxo-octanoyl-ACP + acyl carrier protein + CO2 | cytosol | 2.3.1.41 | OI3_RS17125 and OI3_RS17105 | -
3OAR7M8: 7-methyl-3-oxo-octanoyl-ACPNADP+ oxidoreductase | 7-methyl-3-oxo-octanoyl-ACP + H+ + NADPH ⇌ 7-methyl-3-hydroxy-octanoyl-ACP + NADP+ | cytosol | 1.1.1.100 | OI3_RS12930 or OI3_RS17120 | -
3HAD7M8: 7-methyl-3-hydroxy-octanoyl-ACP hydro-lyase | 7-methyl-3-hydroxy-octanoyl-ACP → 7-methyl-trans-oct-2-enoyl-ACP + H2O | cytosol | 4.2.1.59 | - | -
EAR7M8x: 7-methyl-trans-oct-2-enoyl-ACPNAD+ oxidoreductase (A-specific) | 7-methyl-trans-oct-2-enoyl-ACP + H+ + NADH → 7-methyl-octanoyl-ACP + NAD+ | cytosol | 1.3.1.9 | OI3_RS10250 | -
3OAS7M8: 7-methyl-octanoyl-ACPmalonyl-[acyl-carrier-protein] C-acyltransferase (decarboxylating) | 7-methyl-octanoyl-ACP + H+ + Malonyl-[acyl-carrier protein] → 9-methyl-3-oxo-decanoyl-ACP + acyl carrier protein + CO2 | cytosol | 2.3.1.41 | OI3_RS17125 and OI3_RS17105 | -
3OAR9M10: 9-methyl-3-oxo-decanoyl-ACPNADP+ oxidoreductase | 9-methyl-3-oxo-decanoyl-ACP + H+ + NADPH ⇌ 9-methyl-3-hydroxy-decanoyl-ACP + NADP+ | cytosol | 1.1.1.100 | OI3_RS17120 or OI3_RS12930 | -
3HAD9M10: 9-methyl-3-hydroxy-decanoyl-ACP hydro-lyase | 9-methyl-3-hydroxy-decanoyl-ACP → 9-methyl-trans-dec-2-enoyl-ACP + H2O | cytosol | 4.2.1.59 | - | -
EAR9M10x: 9-methyl-trans-dec-2-enoyl-ACPNAD+ oxidoreductase (A-specific) | 9-methyl-trans-dec-2-enoyl-ACP + H+ + NADH → 9-methyl-decanoyl-ACP + NAD+ | cytosol | 1.3.1.9 | OI3_RS10250 | -
3OAS9M10: 9-methyl-decanoyl-ACPmalonyl-[acyl-carrier-protein] C-acyltransferase (decarboxylating) | 9-methyl-decanoyl-ACP + H+ + Malonyl-[acyl-carrier protein] → 11-methyl-3-oxo-dodecanoyl-ACP + acyl carrier protein + CO2 | cytosol | 2.3.1.41 | OI3_RS17105 and OI3_RS17125 | -
3OAR11M12: 11-methyl-3-oxo-dodecanoyl-ACPNADP+ oxidoreductase | 11-methyl-3-oxo-dodecanoyl-ACP + H+ + NADPH ⇌ 11-methyl-3-hydroxy-dodecanoyl-ACP + NADP+ | cytosol | 1.1.1.100 | OI3_RS17120 or OI3_RS12930 | -
3HAD11M12: 11-methyl-3-hydroxy-dodecanoyl-ACP hydro-lyase | 11-methyl-3-hydroxy-dodecanoyl-ACP → 11-methyl-trans-dodec-2-enoyl-ACP + H2O | cytosol | 4.2.1.59 | - | -
EAR11M12x: 11-methyl-trans-dodec-2-enoyl-ACPNAD+ oxidoreductase (A-specific) | 11-methyl-trans-dodec-2-enoyl-ACP + H+ + NADH → 11-methyl-dodecanoyl-ACP + NAD+ | cytosol | 1.3.1.9 | OI3_RS10250 | -
3OAS11M12: 11-methyl-dodecanoyl-ACPmalonyl-[acyl-carrier-protein] C-acyltransferase (decarboxylating) | 11-methyl-dodecanoyl-ACP + H+ + Malonyl-[acyl-carrier protein] → 13-methyl-3-oxo-tetra-decanoyl-ACP + acyl carrier protein + CO2 | cytosol | 2.3.1.41 | OI3_RS17105 and OI3_RS17125 | -
3OAR13M14: 13-methyl-3-oxo-tetra-decanoyl-ACPNADP+ oxidoreductase | 13-methyl-3-oxo-tetra-decanoyl-ACP + H+ + NADPH ⇌ 13-methyl-3-hydroxy-tetra-decanoyl-ACP + NADP+ | cytosol | 1.1.1.100 | OI3_RS12930 or OI3_RS17120 | -
3HAD13M14: 13-methyl-3-hydroxy-tetra-decanoyl-ACP hydro-lyase | 13-methyl-3-hydroxy-tetra-decanoyl-ACP → 13-methyl-trans-tetra-dec-2-enoyl-ACP + H2O | cytosol | 4.2.1.59 | - | -
EAR13M14x: 13-methyl-trans-tetra-dec-2-enoyl-ACPNAD+ oxidoreductase (A-specific) | 13-methyl-trans-tetra-dec-2-enoyl-ACP + H+ + NADH → 13-methyl-tetra-decanoyl-ACP + NAD+ | cytosol | 1.3.1.9 | OI3_RS10250 | -
3OAS13M14: 13-methyl-tetra-decanoyl-ACPmalonyl-[acyl-carrier-protein] C-acyltransferase (decarboxylating) | 13-methyl-tetra-decanoyl-ACP + H+ + Malonyl-[acyl-carrier protein] → 15-methyl-3-oxo-hexa-decanoyl-ACP + acyl carrier protein + CO2 | cytosol | 2.3.1.41 | OI3_RS17125 and OI3_RS17105 | -
3OAR15M16: 15-methyl-3-oxo-hexa-decanoyl-ACPNADP+ oxidoreductase | 15-methyl-3-oxo-hexa-decanoyl-ACP + H+ + NADPH ⇌ 15-methyl-3-hydroxy-hexa-decanoyl-ACP + NADP+ | cytosol | 1.1.1.100 | OI3_RS17120 or OI3_RS12930 | -
3HAD15M16: 15-methyl-3-hydroxy-hexa-decanoyl-ACP hydro-lyase | 15-methyl-3-hydroxy-hexa-decanoyl-ACP → 15-methyl-trans-hexa-dec-2-enoyl-ACP + H2O | cytosol | 4.2.1.59 | - | -
EAR15M16x: 15-methyl-trans-hexa-dec-2-enoyl-ACPNAD+ oxidoreductase (A-specific) | 15-methyl-trans-hexa-dec-2-enoyl-ACP + H+ + NADH → 15-methyl-hexa-decanoyl-ACP + NAD+ | cytosol | 1.3.1.9 | OI3_RS10250 | -
3OAS4M3O6: 4-methyl-3-oxo-hexanoyl-ACPmalonyl-[acyl-carrier-protein] C-acyltransferase (decarboxylating) | 2-methylbutanoyl-ACP,2-methylbutyryl-ACP + H+ + Malonyl-[acyl-carrier protein] → 4-methyl-3-oxo-hexanoyl-ACP + acyl carrier protein + CO2 | cytosol | 2.3.1.41 | OI3_RS17125 and OI3_RS17105 | -
3OAR4M6: 4-methyl-3-oxo-hexanoyl-ACPNADP+ oxidoreductase | 4-methyl-3-oxo-hexanoyl-ACP + H+ + NADPH ⇌ 4-methyl-3-hydroxy-hexanoyl-ACP + NADP+ | cytosol | 1.1.1.100 | OI3_RS12930 or OI3_RS17120 | -
3HAD4M6: 4-methyl-3-hydroxy-hexanoyl-ACP hydro-lyase | 4-methyl-3-hydroxy-hexanoyl-ACP → 4-methyl-trans-hex-2-enoyl-ACP + H2O | cytosol | 4.2.1.59 | - | -
EAR4M6x: 4-methyl-trans-hex-2-enoyl-ACPNAD+ oxidoreductase (A-specific) | 4-methyl-trans-hex-2-enoyl-ACP + H+ + NADH → 4-methyl-hexanoyl-ACP + NAD+ | cytosol | 1.3.1.9 | OI3_RS10250 | -
3OAS4M6: 4-methyl-hexanoyl-ACPmalonyl-[acyl-carrier-protein] C-acyltransferase (decarboxylating) | 4-methyl-hexanoyl-ACP + H+ + Malonyl-[acyl-carrier protein] → 6-methyl-3-oxo-octanoyl-ACP + acyl carrier protein + CO2 | cytosol | 2.3.1.41 | OI3_RS17125 and OI3_RS17105 | -
3OAR6M8: 6-methyl-3-oxo-octanoyl-ACPNADP+ oxidoreductase | 6-methyl-3-oxo-octanoyl-ACP + H+ + NADPH ⇌ 6-methyl-3-hydroxy-octanoyl-ACP + NADP+ | cytosol | 1.1.1.100 | OI3_RS17120 or OI3_RS12930 | -
3HAD6M8: 6-methyl-3-hydroxy-octanoyl-ACP hydro-lyase | 6-methyl-3-hydroxy-octanoyl-ACP → 6-methyl-trans-oct-2-enoyl-ACP + H2O | cytosol | 4.2.1.59 | - | -
EAR6M8x: 6-methyl-trans-oct-2-enoyl-ACPNAD+ oxidoreductase (A-specific) | 6-methyl-trans-oct-2-enoyl-ACP + H+ + NADH → 6-methyl-octanoyl-ACP + NAD+ | cytosol | 1.3.1.9 | OI3_RS10250 | -
3OAS6M8: 6-methyl-octanoyl-ACPmalonyl-[acyl-carrier-protein] C-acyltransferase (decarboxylating) | 6-methyl-octanoyl-ACP + H+ + Malonyl-[acyl-carrier protein] → 8-methyl-3-oxo-decanoyl-ACP + acyl carrier protein + CO2 | cytosol | 2.3.1.41 | OI3_RS17105 and OI3_RS17125 | -
3OAR8M10: 8-methyl-3-oxo-decanoyl-ACPNADP+ oxidoreductase | 8-methyl-3-oxo-decanoyl-ACP + H+ + NADPH ⇌ 8-methyl-3-hydroxy-decanoyl-ACP + NADP+ | cytosol | 1.1.1.100 | OI3_RS17120 or OI3_RS12930 | -
3HAD8M10: 8-methyl-3-hydroxy-decanoyl-ACP hydro-lyase | 8-methyl-3-hydroxy-decanoyl-ACP → 8-methyl-trans-dec-2-enoyl-ACP + H2O | cytosol | 4.2.1.59 | - | -
EAR8M10x: 8-methyl-trans-dec-2-enoyl-ACPNAD+ oxidoreductase (A-specific) | 8-methyl-trans-dec-2-enoyl-ACP + H+ + NADH → 8-methyl-decanoyl-ACP + NAD+ | cytosol | 1.3.1.9 | OI3_RS10250 | -
3OAS8M10: 8-methyl-decanoyl-ACPmalonyl-[acyl-carrier-protein] C-acyltransferase (decarboxylating) | 8-methyl-decanoyl-ACP + H+ + Malonyl-[acyl-carrier protein] → 10-methyl-3-oxo-dodecanoyl-ACP + acyl carrier protein + CO2 | cytosol | 2.3.1.41 | OI3_RS17105 and OI3_RS17125 | -
3OAR10M12: 10-methyl-3-oxo-dodecanoyl-ACPNADP+ oxidoreductase | 10-methyl-3-oxo-dodecanoyl-ACP + H+ + NADPH ⇌ 10-methyl-3-hydroxy-dodecanoyl-ACP + NADP+ | cytosol | 1.1.1.100 | OI3_RS12930 or OI3_RS17120 | -
3HAD10M12: 10-methyl-3-hydroxy-dodecanoyl-ACP hydro-lyase | 10-methyl-3-hydroxy-dodecanoyl-ACP → 10-methyl-trans-dodec-2-enoyl-ACP + H2O | cytosol | 4.2.1.59 | - | -
EAR10M12x: 10-methyl-trans-dodec-2-enoyl-ACPNAD+ oxidoreductase (A-specific) | 10-methyl-trans-dodec-2-enoyl-ACP + H+ + NADH → 10-methyl-dodecanoyl-ACP + NAD+ | cytosol | 1.3.1.9 | OI3_RS10250 | -
3OAS10M12: 10-methyl-dodecanoyl-ACPmalonyl-[acyl-carrier-protein] C-acyltransferase (decarboxylating) | 10-methyl-dodecanoyl-ACP + H+ + Malonyl-[acyl-carrier protein] → 12-methyl-3-oxo-tetra-decanoyl-ACP + acyl carrier protein + CO2 | cytosol | 2.3.1.41 | OI3_RS17125 and OI3_RS17105 | -
3OAR12M14: 12-methyl-3-oxo-tetra-decanoyl-ACPNADP+ oxidoreductase | 12-methyl-3-oxo-tetra-decanoyl-ACP + H+ + NADPH ⇌ 12-methyl-3-hydroxy-tetra-decanoyl-ACP + NADP+ | cytosol | 1.1.1.100 | OI3_RS12930 or OI3_RS17120 | -
3HAD12M14: 12-methyl-3-hydroxy-tetra-decanoyl-ACP hydro-lyase | 12-methyl-3-hydroxy-tetra-decanoyl-ACP → 12-methyl-trans-tetra-dec-2-enoyl-ACP + H2O | cytosol | 4.2.1.59 | - | -
EAR12M14x: 12-methyl-trans-tetra-dec-2-enoyl-ACPNAD+ oxidoreductase (A-specific) | 12-methyl-trans-tetra-dec-2-enoyl-ACP + H+ + NADH → 12-methyl-tetra-decanoyl-ACP + NAD+ | cytosol | 1.3.1.9 | OI3_RS10250 | -
3OAS12M14: 12-methyl-tetra-decanoyl-ACPmalonyl-[acyl-carrier-protein] C-acyltransferase (decarboxylating) | 12-methyl-tetra-decanoyl-ACP + H+ + Malonyl-[acyl-carrier protein] → 14-methyl-3-oxo-hexa-decanoyl-ACP + acyl carrier protein + CO2 | cytosol | 2.3.1.41 | OI3_RS17125 and OI3_RS17105 | -
3OAR14M16: 14-methyl-3-oxo-hexa-decanoyl-ACPNADP+ oxidoreductase | 14-methyl-3-oxo-hexa-decanoyl-ACP + H+ + NADPH ⇌ 14-methyl-3-hydroxy-hexa-decanoyl-ACP + NADP+ | cytosol | 1.1.1.100 | OI3_RS17120 or OI3_RS12930 | -
3HAD14M16: 14-methyl-3-hydroxy-hexa-decanoyl-ACP hydro-lyase | 14-methyl-3-hydroxy-hexa-decanoyl-ACP → 14-methyl-trans-hexa-dec-2-enoyl-ACP + H2O | cytosol | 4.2.1.59 | - | -
EAR14M16x: 14-methyl-trans-hexa-dec-2-enoyl-ACPNAD+ oxidoreductase (A-specific) | 14-methyl-trans-hexa-dec-2-enoyl-ACP + H+ + NADH → 14-methyl-hexa-decanoyl-ACP + NAD+ | cytosol | 1.3.1.9 | OI3_RS10250 | -
EAR100x: enoyl-[acyl-carrier-protein] reductase (NADH) (n-C10:0) | H+ + NADH + trans-Dec-2-enoyl-[acyl-carrier protein] → Decanoyl-ACP (n-C10:0ACP) + NAD+ | cytosol | 1.3.1.9 | OI3_RS10250 | -
3OAS120: 3-oxoacyl-[acyl-carrier-protein] synthase (n-C12:0) | Decanoyl-ACP (n-C10:0ACP) + H+ + Malonyl-[acyl-carrier protein] → 3-Oxododecanoyl-[acyl-carrier protein] + acyl carrier protein + CO2 | cytosol | 2.3.1.41 | OI3_RS17125 and OI3_RS17105 | -
3OAR120: 3-oxoacyl-[acyl-carrier-protein] reductase (n-C12:0) | 3-Oxododecanoyl-[acyl-carrier protein] + H+ + NADPH ⇌ (R)-3-Hydroxydodecanoyl-[acyl-carrier protein] + NADP+ | cytosol | 1.1.1.100 | OI3_RS17120 or OI3_RS12930 | -
EAR10M11x: 10-methyl-trans-undec-2-enoyl-ACPNAD+ oxidoreductase (A-specific) | 10-methyl-trans-undec-2-enoyl-ACP + H+ + NADH → 10-methyl-undecanoyl-ACP + NAD+ | cytosol | 1.3.1.9 | OI3_RS10250 | -
3OAS10M11: 10-methyl-undecanoyl-ACPmalonyl-[acyl-carrier-protein] C-acyltransferase (decarboxylating) | 10-methyl-undecanoyl-ACP + H+ + Malonyl-[acyl-carrier protein] → 12-methyl-3-oxo-tridecanoyl-ACP + acyl carrier protein + CO2 | cytosol | 2.3.1.41 | OI3_RS17105 and OI3_RS17125 | -
3OAR12M13: 12-methyl-3-oxo-tridecanoyl-ACPNADP+ oxidoreductase | 12-methyl-3-oxo-tridecanoyl-ACP + H+ + NADPH ⇌ 12-methyl-3-hydroxy-tridecanoyl-ACP + NADP+ | cytosol | 1.1.1.100 | OI3_RS17120 or OI3_RS12930 | -
EAR120x: enoyl-[acyl-carrier-protein] reductase (NADH) (n-C12:0) | H+ + NADH + trans-Dodec-2-enoyl-[acyl-carrier protein] → Dodecanoyl-ACP (n-C12:0ACP) + NAD+ | cytosol | 1.3.1.9 | OI3_RS10250 | -
3OAS140: 3-oxoacyl-[acyl-carrier-protein] synthase (n-C14:0) | Dodecanoyl-ACP (n-C12:0ACP) + H+ + Malonyl-[acyl-carrier protein] → 3-Oxotetradecanoyl-[acyl-carrier protein] + acyl carrier protein + CO2 | cytosol | 2.3.1.41 | OI3_RS17105 and OI3_RS17125 | -
3OAR140: 3-oxoacyl-[acyl-carrier-protein] reductase (n-C14:0) | 3-Oxotetradecanoyl-[acyl-carrier protein] + H+ + NADPH ⇌ (R)-3-Hydroxytetradecanoyl-[acyl-carrier protein] + NADP+ | cytosol | 1.1.1.100 | OI3_RS17120 or OI3_RS12930 | -
EAR12M13x: 12-methyl-trans-tridec-2-enoyl-ACPNAD+ oxidoreductase (A-specific) | 12-methyl-trans-tridec-2-enoyl-ACP + H+ + NADH → 12-methyl-tridecanoyl-ACP + NAD+ | cytosol | 1.3.1.9 | OI3_RS10250 | -
3OAS12M13: 12-methyl-tridecanoyl-ACPmalonyl-[acyl-carrier-protein] C-acyltransferase (decarboxylating) | 12-methyl-tridecanoyl-ACP + H+ + Malonyl-[acyl-carrier protein] → 14-methyl-3-oxo-pentadecanoyl-ACP + acyl carrier protein + CO2 | cytosol | 2.3.1.41 | OI3_RS17105 and OI3_RS17125 | -
3OAR14M15: 14-methyl-3-oxo-pentadecanoyl-ACPNADP+ oxidoreductase | 14-methyl-3-oxo-pentadecanoyl-ACP + H+ + NADPH ⇌ 14-methyl-3-hydroxy-pentadecanoyl-ACP + NADP+ | cytosol | 1.1.1.100 | OI3_RS17120 or OI3_RS12930 | -
EAR140x: enoyl-[acyl-carrier-protein] reductase (NADH) (n-C14:0) | H+ + NADH + trans-Tetradec-2-enoyl-[acyl-carrier protein] → Myristoyl-ACP (n-C14:0ACP) + NAD+ | cytosol | 1.3.1.9 | OI3_RS10250 | -
3OAS160: 3-oxoacyl-[acyl-carrier-protein] synthase (n-C16:0) | H+ + Malonyl-[acyl-carrier protein] + Myristoyl-ACP (n-C14:0ACP) → 3-Oxohexadecanoyl-[acyl-carrier protein] + acyl carrier protein + CO2 | cytosol | 2.3.1.41 | OI3_RS17105 and OI3_RS17125 | -
3OAR160: 3-oxoacyl-[acyl-carrier-protein] reductase (n-C16:0) | 3-Oxohexadecanoyl-[acyl-carrier protein] + H+ + NADPH ⇌ R-3-hydroxypalmitoyl-[acyl-carrier protein] + NADP+ | cytosol | 1.1.1.100 | OI3_RS17120 or OI3_RS12930 | -
EAR14M15x: 14-methyl-trans-pentadec-2-enoyl-ACPNAD+ oxidoreductase (A-specific) | 14-methyl-trans-pentadec-2-enoyl-ACP + H+ + NADH → 14-methyl-pentadecanoyl-ACP + NAD+ | cytosol | 1.3.1.9 | OI3_RS10250 | -
EAR160x: enoyl-[acyl-carrier-protein] reductase (NADH) (n-C16:0) | H+ + NADH + trans-Hexadec-2-enoyl-[acyl-carrier protein] → NAD+ + Palmitoyl-ACP (n-C16:0ACP) | cytosol | 1.3.1.9 | OI3_RS10250 | -
3OAS180: 3-oxoacyl-[acyl-carrier-protein] synthase (n-C18:0) | H+ + Malonyl-[acyl-carrier protein] + Palmitoyl-ACP (n-C16:0ACP) → 3-Oxooctadecanoyl-[acyl-carrier protein] + acyl carrier protein + CO2 | cytosol | 2.3.1.41 | OI3_RS17125 and OI3_RS17105 | -
3OAR180: 3-oxoacyl-[acyl-carrier-protein] reductase (n-C18:0) | 3-Oxooctadecanoyl-[acyl-carrier protein] + H+ + NADPH ⇌ (R)-3-Hydroxyoctadecanoyl-[acyl-carrier protein] + NADP+ | cytosol | 1.1.1.100 | OI3_RS12930 or OI3_RS17120 | -
EAR180x: enoyl-[acyl-carrier-protein] reductase (NADH) (n-C18:0) | H+ + NADH + trans-octadec-2-enoyl-[acyl-carrier protein] → NAD+ + Octadecanoyl-ACP (n-C18:0ACP) | cytosol | 1.3.1.9 | OI3_RS10250 | -
EAR40x: enoyl-[acyl-carrier-protein] reductase (NADH) (n-C4:0) | But-2-enoyl-[acyl-carrier protein] + H+ + NADH → Butyryl-ACP (n-C4:0ACP) + NAD+ | cytosol | 1.3.1.9 | OI3_RS10250 | -
3OAS60: 3-oxoacyl-[acyl-carrier-protein] synthase (n-C6:0) | Butyryl-ACP (n-C4:0ACP) + H+ + Malonyl-[acyl-carrier protein] → 3-Oxohexanoyl-[acyl-carrier protein] + acyl carrier protein + CO2 | cytosol | 2.3.1.41 | OI3_RS17125 and OI3_RS17105 | -
3OAR60: 3-oxoacyl-[acyl-carrier-protein] reductase (n-C6:0) | 3-Oxohexanoyl-[acyl-carrier protein] + H+ + NADPH ⇌ (R)-3-Hydroxyhexanoyl-[acyl-carrier protein] + NADP+ | cytosol | 1.1.1.100 | OI3_RS17120 or OI3_RS12930 | -
EAR4M5x: 4-methyl-trans-pent-2-enoyl-ACPNAD+ oxidoreductase (A-specific) | 4-methyl-trans-pent-2-enoyl-ACP + H+ + NADH → 4-methyl-pentanoyl-ACP + NAD+ | cytosol | 1.3.1.9 | OI3_RS10250 | -
3OAS4M5: 4-methyl-pentanoyl-ACPmalonyl-[acyl-carrier-protein] C-acyltransferase (decarboxylating) | 4-methyl-pentanoyl-ACP + H+ + Malonyl-[acyl-carrier protein] → 6-methyl-3-oxo-heptanoyl-ACP + acyl carrier protein + CO2 | cytosol | 2.3.1.41 | OI3_RS17105 and OI3_RS17125 | -
3OAR6M7: 6-methyl-3-oxo-heptanoyl-ACPNADP+ oxidoreductase | 6-methyl-3-oxo-heptanoyl-ACP + H+ + NADPH ⇌ 6-methyl-3-hydroxy-heptanoyl-ACP + NADP+ | cytosol | 1.1.1.100 | OI3_RS17120 or OI3_RS12930 | -
EAR60x: enoyl-[acyl-carrier-protein] reductase (NADH) (n-C6:0) | H+ + NADH + trans-Hex-2-enoyl-[acyl-carrier protein] → Hexanoyl-ACP (n-C6:0ACP) + NAD+ | cytosol | 1.3.1.9 | OI3_RS10250 | -
3OAS80: 3-oxoacyl-[acyl-carrier-protein] synthase (n-C8:0) | H+ + Hexanoyl-ACP (n-C6:0ACP) + Malonyl-[acyl-carrier protein] → 3-Oxooctanoyl-[acyl-carrier protein] + acyl carrier protein + CO2 | cytosol | 2.3.1.41 | OI3_RS17105 and OI3_RS17125 | -
3OAR80: 3-oxoacyl-[acyl-carrier-protein] reductase (n-C8:0) | 3-Oxooctanoyl-[acyl-carrier protein] + H+ + NADPH ⇌ (R)-3-Hydroxyoctanoyl-[acyl-carrier protein] + NADP+ | cytosol | 1.1.1.100 | OI3_RS17120 or OI3_RS12930 | -
EAR6M7x: 6-methyl-trans-hept-2-enoyl-ACPNAD+ oxidoreductase (A-specific) | 6-methyl-trans-hept-2-enoyl-ACP + H+ + NADH → 6-methyl-heptanoyl-ACP + NAD+ | cytosol | 1.3.1.9 | OI3_RS10250 | -
3OAS6M7: 6-methyl-heptanoyl-ACPmalonyl-[acyl-carrier-protein] C-acyltransferase (decarboxylating) | 6-methyl-heptanoyl-ACP + H+ + Malonyl-[acyl-carrier protein] → 8-methyl-3-oxo-nonanoyl-ACP + acyl carrier protein + CO2 | cytosol | 2.3.1.41 | OI3_RS17105 and OI3_RS17125 | -
3OAR8M9: 8-methyl-3-oxo-nonanoyl-ACPNADP+ oxidoreductase | 8-methyl-3-oxo-nonanoyl-ACP + H+ + NADPH ⇌ 8-methyl-3-hydroxy-nonanoyl-ACP + NADP+ | cytosol | 1.1.1.100 | OI3_RS17120 or OI3_RS12930 | -
EAR80x: enoyl-[acyl-carrier-protein] reductase (NADH) (n-C8:0) | H+ + NADH + trans-Oct-2-enoyl-[acyl-carrier protein] → NAD+ + Octanoyl-ACP (n-C8:0ACP) | cytosol | 1.3.1.9 | OI3_RS10250 | -
3OAS100: 3-oxoacyl-[acyl-carrier-protein] synthase (n-C10:0) | H+ + Malonyl-[acyl-carrier protein] + Octanoyl-ACP (n-C8:0ACP) → 3-Oxodecanoyl-[acyl-carrier protein] + acyl carrier protein + CO2 | cytosol | 2.3.1.41 | OI3_RS17105 and OI3_RS17125 | -
3OAR100: 3-oxoacyl-[acyl-carrier-protein] reductase (n-C10:0) | 3-Oxodecanoyl-[acyl-carrier protein] + H+ + NADPH ⇌ (R)-3-Hydroxydecanoyl-[acyl-carrier protein] + NADP+ | cytosol | 1.1.1.100 | OI3_RS12930 or OI3_RS17120 | -
EAR8M9x: 8-methyl-trans-non-2-enoyl-ACPNAD+ oxidoreductase (A-specific) | 8-methyl-trans-non-2-enoyl-ACP + H+ + NADH → 8-methyl-nonanoyl-ACP + NAD+ | cytosol | 1.3.1.9 | OI3_RS10250 | -
3OAS8M9: 8-methyl-nonanoyl-ACPmalonyl-[acyl-carrier-protein] C-acyltransferase (decarboxylating) | 8-methyl-nonanoyl-ACP + H+ + Malonyl-[acyl-carrier protein] → 10-methyl-3-oxo-undecanoyl-ACP + acyl carrier protein + CO2 | cytosol | 2.3.1.41 | OI3_RS17105 and OI3_RS17125 | -
3OAR10M11: 10-methyl-3-oxo-undecanoyl-ACPNADP+ oxidoreductase | 10-methyl-3-oxo-undecanoyl-ACP + H+ + NADPH ⇌ 10-methyl-3-hydroxy-undecanoyl-ACP + NADP+ | cytosol | 1.1.1.100 | OI3_RS12930 or OI3_RS17120 | -
FACOAL140i: Fatty-Acid- Coenzyme A Ligase (Tetradecanoate) | ATP + CoA + tetradecanoate (n-C14:0) → AMP + Diphosphate + Tetradecanoyl-CoA (n-C14:0CoA) | cytosol | 6.2.1.3 | OI3_RS09755 | -
FACOAL160i: C160 Fatty Acid Activation | ATP + CoA + Hexadecanoate (n-C16:0) → AMP + Palmitoyl-CoA (n-C16:0CoA) + Diphosphate | cytosol | 6.2.1.3 | OI3_RS09755 | -
FACOAL161: Fatty-Acid- Coenzyme A Ligase (Hexadecenoate) | ATP + CoA + Hexadecenoate (n-C16:1) ⇌ AMP + Hexadecenoyl-CoA (n-C16:1CoA) + Diphosphate | cytosol | - | OI3_RS09755 | -
FACOAL180i: C180 Fatty Acid Activation | ATP + CoA + octadecanoate (n-C18:0) → AMP + Diphosphate + Stearoyl-CoA (n-C18:0CoA) | cytosol | 6.2.1.3 | OI3_RS09755 | -
FACOAL181i: C181 Fatty Acid Activation | ATP + CoA + octadecenoate (n-C18:1) → AMP + Octadecenoyl-CoA (n-C18:1CoA) + Diphosphate | cytosol | 6.2.1.3 | OI3_RS09755 | -
FACOALAI15: fatty-acid--CoA ligase (ANTEISO15) | ATP + CoA + Fatty acid (Anteiso-C15:0) ⇌ fa4coa,Anteiso-C15:0 CoA Anteisopentadecanoyl-CoA + AMP + Diphosphate | cytosol | 6.2.1.3 | OI3_RS09755 | -
FACOALAI17: fatty-acid--CoA ligase (ANTEISO17) | ATP + CoA + Fatty acid (Anteiso-C17:0) ⇌ fa12coa,Anteiso-C17:0 CoA Anteisoheptadecanoyl-CoA + AMP + Diphosphate | cytosol | 6.2.1.3 | OI3_RS09755 | -
FACOALI14: fatty-acid--CoA ligase (ISO14) | ATP + CoA + Fatty acid (Iso-C14:0) ⇌ AMP + fa1coa,Iso-C14:0 CoA Isotetradecanoyl-CoA + Diphosphate | cytosol | 6.2.1.3 | OI3_RS09755 | -
FACOALI15: fatty-acid--CoA ligase (ISO15) | ATP + CoA + Fatty acid (Iso-C15:0) ⇌ AMP + fa3coa,Iso-C15:0 CoA Isopentadecanoyl-CoA + Diphosphate | cytosol | 6.2.1.3 | OI3_RS09755 | -
FACOALI16: fatty-acid--CoA ligase (ISO16) | ATP + CoA + Fatty acid (iso-C16:0) ⇌ AMP + fa6coa,Iso-C16:0 CoA Isohexadecanoyl-CoA + Diphosphate | cytosol | 6.2.1.3 | OI3_RS09755 | -
FACOALI17: fatty-acid--CoA ligase (ISO17) | ATP + CoA + Fatty acid (Iso-C17:0) ⇌ AMP + fa11coa, Iso-C17:0 CoA Isoheptadecanoyl-CoA + Diphosphate | cytosol | 6.2.1.3 | OI3_RS09755 | -
KAS14: beta-ketoacyl-ACP synthase | Acetyl-ACP + H+ + Malonyl-[acyl-carrier protein] → acyl carrier protein + Acetoacetyl-ACP + CO2 | cytosol | 2.3.1.41 | OI3_RS17125 and OI3_RS17105 | -
3OAR40: 3-oxoacyl-[acyl-carrier-protein] reductase (n-C4:0) | Acetoacetyl-ACP + H+ + NADPH ⇌ (3R)-3-Hydroxyacyl-[acyl-carrier protein] + NADP+ | cytosol | 1.1.1.100 | OI3_RS17120 or OI3_RS12930 | -